# Biosynthesis of secondary metabolites - Antennarius striatus (striated frogfish) (part 2 of 3)
KEGG pathway astr01110
Organism: Antennarius striatus (striated frogfish) (Eukaryotes > Animals > Fishes > other Teleostei)
The steps and any description are KEGG's general ones. This genome's genes are matched to them by orthology.

[Further reactions]
Pyruvate <=> Acetyl-CoA. Pyruvate + CoA + NAD+ <=> Acetyl-CoA + CO2 + NADH + H+ (R00209, EC 1.2.1.104). Catalysed by pyruvate dehydrogenase E1 component subunit alpha: pdha1b (137587935), 137606292, 137606359; pyruvate dehydrogenase E1 component subunit beta: pdhb (137594848); dihydrolipoyl dehydrogenase: dldh; pyruvate dehydrogenase E2 component (dihydrolipoyllysine-residue acetyltransferase): dlat (137605757).
Oxaloacetate <=> Phosphoenolpyruvate. GTP + Oxaloacetate <=> GDP + Phosphoenolpyruvate + CO2 (R00431, EC 4.1.1.32). Catalysed by phosphoenolpyruvate carboxykinase (GTP): pck1 (137612242), pck2 (137614250).
Oxaloacetate <=> Phosphoenolpyruvate. ITP + Oxaloacetate <=> IDP + Phosphoenolpyruvate + CO2 (R00726, EC 4.1.1.32). Catalysed by phosphoenolpyruvate carboxykinase (GTP): pck1, pck2.
Sinapyl alcohol <=> Syringyl lignin (R03919, EC 1.11.1.7). Catalysed by peroxiredoxin 6: prdx6 (137599239).
3,4-Dihydroxy-L-phenylalanine <=> Dopamine. 3,4-Dihydroxy-L-phenylalanine <=> Dopamine + CO2 (R02080, EC 4.1.1.28). Catalysed by aromatic-L-amino-acid/L-tryptophan decarboxylase: ddc.
Dopamine <=> 3,4-Dihydroxyphenylacetaldehyde. Dopamine + H2O + Oxygen <=> 3,4-Dihydroxyphenylacetaldehyde + Ammonia + Hydrogen peroxide (R04300, EC 1.4.3.21, 1.4.3.4). Catalysed by monoamine oxidase: maoa (137605333), si:ch211-127i16.2 (137608874); primary-amine oxidase: 137609421, aoc2 (137609976).
L-Tyrosine <=> 3-(4-Hydroxyphenyl)pyruvate. L-Tyrosine + H2O + Oxygen <=> 3-(4-Hydroxyphenyl)pyruvate + Ammonia + Hydrogen peroxide (R00729, EC 1.4.3.2). Catalysed by L-amino-acid oxidase: il4i1 (137596971).
L-Tyrosine <=> 3,4-Dihydroxy-L-phenylalanine. L-Tyrosine + Oxygen <=> 3,4-Dihydroxy-L-phenylalanine + H2O (R00731, EC 1.14.18.1). Catalysed by tyrosinase: tyr (137596608), 137606556.
L-Tyrosine <=> 3-(4-Hydroxyphenyl)pyruvate. L-Tyrosine + 2-Oxoglutarate <=> 3-(4-Hydroxyphenyl)pyruvate + L-Glutamate (R00734, EC 2.6.1.1, 2.6.1.5). Catalysed by tyrosine aminotransferase: tat; aspartate aminotransferase, cytoplasmic: got1l1, 137600290, got1; aspartate aminotransferase, mitochondrial: got2b.
L-Tyrosine <=> Tyramine. L-Tyrosine <=> Tyramine + CO2 (R00736, EC 4.1.1.28). Catalysed by aromatic-L-amino-acid/L-tryptophan decarboxylase: ddc.
Tyramine <=> Dopamine. Tyramine + Oxygen + NADH + H+ <=> Dopamine + NAD+ + H2O (R02383, EC 1.14.18.1). Catalysed by tyrosinase: tyr, 137606556.
L-Tyrosine <=> 3,4-Dihydroxy-L-phenylalanine. L-Tyrosine + Tetrahydrobiopterin + Oxygen <=> 3,4-Dihydroxy-L-phenylalanine + 4a-Hydroxytetrahydrobiopterin (R07212, EC 1.14.16.2). Catalysed by tyrosine 3-monooxygenase: th2 (137589222), th (137593669).
Coniferyl alcohol <=> Guaiacyl lignin (R02596, EC 1.11.1.7). Catalysed by peroxiredoxin 6: prdx6.
4-Coumaryl alcohol <=> p-Hydroxyphenyl lignin (R04007, EC 1.11.1.7). Catalysed by peroxiredoxin 6: prdx6.
Dimethylallyl diphosphate <=> tRNA containing 6-isopentenyladenosine. Dimethylallyl diphosphate + tRNA adenine <=> Diphosphate + tRNA containing 6-isopentenyladenosine (R01122, EC 2.5.1.75). Catalysed by tRNA dimethylallyltransferase: trit1 (137607839).
Menaquinone <=> Menaquinol. Menaquinone + H+ + NADH <=> Menaquinol + NAD+ (R02964, EC 1.6.5.2). Catalysed by NAD(P)H dehydrogenase (quinone): nqo1 (137596709), 137604582.
Menaquinol <=> 2,3-Epoxymenaquinone. 2,3-Epoxymenaquinone + Gla protein + H2O <=> Menaquinol + Gla protein precursor + CO2 + Oxygen (R09991, EC 4.1.1.90). Catalysed by vitamin K-dependent gamma-carboxylase: ggcx (137608296).
Menaquinone <=> 2,3-Epoxymenaquinone. 2,3-Epoxymenaquinone + Dithiothreitol <=> Menaquinone + Oxidized dithiothreitol + H2O (R09992, EC 1.17.4.4). Catalysed by vitamin-K-epoxide reductase (warfarin-sensitive): vkorc1 (137588781), vkorc1l1 (137605781).
Phylloquinol <=> Phylloquinone. Phylloquinone + NADH + H+ <=> Phylloquinol + NAD+ (R03816, EC 1.6.5.2). Catalysed by NAD(P)H dehydrogenase (quinone): nqo1, 137604582.
Phylloquinone <=> Vitamin K1 epoxide. Phylloquinone + Oxidized dithiothreitol + H2O <=> Vitamin K1 epoxide + Dithiothreitol (R03511, EC 1.17.4.4). Catalysed by vitamin-K-epoxide reductase (warfarin-sensitive): vkorc1, vkorc1l1.
Phylloquinol <=> Vitamin K1 epoxide. Gla protein + Vitamin K1 epoxide + H2O <=> Gla protein precursor + Phylloquinol + CO2 + Oxygen (R05144, EC 4.1.1.90). Catalysed by vitamin K-dependent gamma-carboxylase: ggcx.
L-Histidine <=> Histamine. L-Histidine <=> Histamine + CO2 (R01167, EC 4.1.1.22). Catalysed by histidine decarboxylase: hdc (137596285).
2-Oxoglutarate <=> Succinyl-CoA. 2-Oxoglutarate + CoA + NAD+ <=> Succinyl-CoA + CO2 + NADH + H+ (R08549, EC 1.2.1.105). Catalysed by 2-oxoglutarate dehydrogenase E1 component: ogdha (137592105), ogdhl (137603634), ogdhb (137608429); dihydrolipoyl dehydrogenase: dldh; 2-oxoglutarate dehydrogenase E2 component (dihydrolipoamide succinyltransferase): dlst (137610798), 137613732.
L-Glutamate <=> L-Glutamyl 5-phosphate. ATP + L-Glutamate <=> ADP + L-Glutamyl 5-phosphate (R00239, EC 2.7.2.11). Catalysed by delta-1-pyrroline-5-carboxylate synthetase: aldh18a1 (137588063), 137603515.
L-Glutamate <=> N-Acetyl-L-glutamate. Acetyl-CoA + L-Glutamate <=> CoA + N-Acetyl-L-glutamate (R00259, EC 2.3.1.1). Catalysed by N-acetylglutamate synthase: nags (137610322).
Uroporphyrinogen I <=> Coproporphyrinogen I. Uroporphyrinogen I <=> Coproporphyrinogen I + 4 CO2 (R04972, EC 4.1.1.37). Catalysed by uroporphyrinogen decarboxylase: urod.
Coproporphyrinogen III <=> Coproporphyrin III. Coproporphyrinogen III + 3 Oxygen <=> Coproporphyrin III + 3 Hydrogen peroxide (R04178, EC 1.3.3.15). Catalysed by protoporphyrinogen/coproporphyrinogen III oxidase: ppox.
Heme <=> Biliverdin. Heme + 3 [Reduced NADPH---hemoprotein reductase] + 3 Oxygen <=> Biliverdin + CO + Fe2+ + 3 [Oxidized NADPH---hemoprotein reductase] + 3 H2O (R00311, EC 1.14.14.18). Catalysed by heme oxygenase 1: 137599835, hmox1a (137609655); heme oxygenase 2: hmox2b (137609099).
Heme <=> Heme O. Heme + H2O + trans,trans-Farnesyl diphosphate <=> Heme O + Diphosphate (R07411, EC 2.5.1.141). Catalysed by heme o synthase: cox10 (137588435).
Heme O <=> Heme A. Heme O + H2O + 2 Acceptor <=> Heme A + 2 Reduced acceptor (R07412, EC 1.17.99.9). Catalysed by heme a synthase: cox15 (137603835).
3-Phospho-D-glycerate <=> 3-Phospho-D-glyceroyl phosphate. ATP + 3-Phospho-D-glycerate <=> ADP + 3-Phospho-D-glyceroyl phosphate (R01512, EC 2.7.2.3). Catalysed by phosphoglycerate kinase: pgk1 (137606151).
3-Phospho-D-glycerate <=> 3-Phosphonooxypyruvate. 3-Phospho-D-glycerate + NAD+ <=> 3-Phosphonooxypyruvate + NADH + H+ (R01513, EC 1.1.1.95). Catalysed by D-3-phosphoglycerate dehydrogenase / 2-oxoglutarate reductase: phgdh (137604902).
L-Serine <=> Pyruvate. L-Serine <=> Pyruvate + Ammonia (R00220, EC 4.3.1.17, 4.3.1.19). Catalysed by threonine dehydratase: 137603731; L-serine/L-threonine ammonia-lyase: 137592987, sdsl (137610928).
L-Serine <=> O-Phospho-L-serine. O-Phospho-L-serine + H2O <=> L-Serine + Orthophosphate (R00582, EC 3.1.3.3). Catalysed by phosphoserine phosphatase: psph (137596933).
O-Phospho-L-serine <=> 3-Phosphonooxypyruvate. O-Phospho-L-serine + 2-Oxoglutarate <=> 3-Phosphonooxypyruvate + L-Glutamate (R04173, EC 2.6.1.52). Catalysed by phosphoserine aminotransferase: psat1 (137593235).
L-Serine <=> L-Cysteine. L-Serine + Hydrogen sulfide <=> L-Cysteine + H2O (R00891, EC 4.2.1.22). Catalysed by cystathionine beta-synthase: cbsa (137591574), cbsb (137604584).
L-Serine <=> L-Cystathionine. L-Serine + L-Homocysteine <=> L-Cystathionine + H2O (R01290, EC 4.2.1.22). Catalysed by cystathionine beta-synthase: cbsa, cbsb.
L-Cystathionine <=> L-Cysteine. L-Cystathionine + H2O <=> L-Cysteine + Ammonia + 2-Oxobutanoate (R01001, EC 4.4.1.1). Catalysed by cystathionine gamma-lyase: 137599370.
L-Cystathionine <=> L-Homocysteine. L-Cystathionine + H2O <=> L-Homocysteine + Ammonia + Pyruvate (R01286, EC 4.4.1.13). Catalysed by kynurenine---oxoglutarate transaminase / cysteine-S-conjugate beta-lyase / glutamine---phenylpyruvate transaminase: 137598466, 137598467, 137598469, 137608067, 137608993, 137608995.
L-Homocysteine <=> L-Methionine. 5-Methyltetrahydrofolate + L-Homocysteine <=> Tetrahydrofolate + L-Methionine (R00946, EC 2.1.1.13). Catalysed by 5-methyltetrahydrofolate--homocysteine methyltransferase: mtr (137588759).
2-Oxo-5-methylthiopentanoic acid <=> Homomethionine. 2-Oxo-5-methylthiopentanoic acid + L-Amino acid <=> Homomethionine + 2-Oxo acid (R08622, EC 2.6.1.-). Catalysed by branched-chain amino acid aminotransferase: bcat2.
L-Homocysteine <=> L-Methionine. Betaine + L-Homocysteine <=> N,N-Dimethylglycine + L-Methionine (R02821, EC 2.1.1.5). Catalysed by betaine-homocysteine S-methyltransferase: 137592480, 137592725, 137592798, 137608241.
L-Homocysteine <=> L-Methionine. S-Methyl-L-methionine + L-Homocysteine <=> 2 L-Methionine (R11063, EC 2.1.1.10). Catalysed by homocysteine S-methyltransferase: zgc:172121 (137599509).
D-Glycerate <=> 2-Phospho-D-glycerate. D-Glycerate + ATP <=> 2-Phospho-D-glycerate + ADP (R08572, EC 2.7.1.165). Catalysed by glycerate 2-kinase: glyctk (137595197).
2-Phospho-D-glycerate <=> Phosphoenolpyruvate. 2-Phospho-D-glycerate <=> Phosphoenolpyruvate + H2O (R00658, EC 4.2.1.11). Catalysed by enolase 1/2/3: eno3 (137590625), eno1b (137595069), 137601249, eno1a (137603368), 137607179; enolase 4: eno4 (137604072).
2-Phospho-D-glycerate <=> 3-Phospho-D-glycerate (R01518, EC 5.4.2.11). Catalysed by 2,3-bisphosphoglycerate-dependent phosphoglycerate mutase: 137600070, 137604175, pgam2 (137608509); bisphosphoglycerate/phosphoglycerate mutase: bpgm (137594076).
Ammonia <=> L-Glutamine. L-Glutamine + H2O <=> L-Glutamate + Ammonia (R00256, EC 3.5.1.2, 6.3.5.5). Catalysed by glutaminase: 137591340, glsl (137593905), glsb (137604606), 137610002; carbamoyl-phosphate synthase / aspartate carbamoyltransferase / dihydroorotase: cad.
L-Proline <=> (S)-1-Pyrroline-5-carboxylate. L-Proline + NAD+ <=> (S)-1-Pyrroline-5-carboxylate + NADH + H+ (R01248, EC 1.5.1.2). Catalysed by pyrroline-5-carboxylate reductase: pycr3 (137598573), pycr1b (137600661), pycr1a (137609553).
L-Proline <=> (S)-1-Pyrroline-5-carboxylate. L-Proline + NADP+ <=> (S)-1-Pyrroline-5-carboxylate + NADPH + H+ (R01251, EC 1.5.1.2). Catalysed by pyrroline-5-carboxylate reductase: pycr3, pycr1b, pycr1a.
L-Proline <=> (S)-1-Pyrroline-5-carboxylate. L-Proline + Quinone <=> (S)-1-Pyrroline-5-carboxylate + Hydroquinone (R01253, EC 1.5.5.2). Catalysed by proline dehydrogenase: prodhb (137592491), prodha (137608276).
ATP + Glycerol <=> ADP + sn-Glycerol 3-phosphate (R00847, EC 2.7.1.30). Catalysed by glycerol kinase: zgc:172295 (137591321), 137604913.
ATP + Glycerone <=> ADP + Glycerone phosphate (R01011, EC 2.7.1.29). Catalysed by triose/dihydroxyacetone kinase / FAD-AMP lyase (cyclizing): tkfc (137590453).
ADP <=> ATP. ATP + H2O <=> ADP + Orthophosphate (R00086, EC 3.6.1.15, 3.6.1.5, 3.6.1.-). Catalysed by adenosinetriphosphatase: 137592691, entpd2b (137608531); apyrase: entpd1 (137588940), entpd3 (137602133); nucleoside-triphosphatase: ntpcr (137603785).
ATP + 1-Acylglycerol <=> ADP + 1-Acyl-sn-glycerol 3-phosphate (R02757, EC 2.7.1.94). Catalysed by acylglycerol kinase: agk (137593745).
Links 1-Acylglycerol and Glycerol. 1-Acylglycerol + H2O <=> Glycerol + Fatty acid (R01351, EC 3.1.1.23). Catalysed by acylglycerol lipase: mgll (137612327); abhydrolase domain-containing protein 16A: abhd16a (137601638).
Links Glycerol and D-Glyceraldehyde. Glycerol + NAD+ <=> D-Glyceraldehyde + NADH + H+ (R01036, EC 1.1.1.21). Catalysed by aldehyde reductase: 137589219.
Links D-Glyceraldehyde and D-Glycerate. D-Glyceraldehyde + NAD+ + H2O <=> D-Glycerate + NADH + H+ (R01752, EC 1.2.1.3). Catalysed by aldehyde dehydrogenase (NAD+): 137596300, 137596302, 137601559, aldh3a2b, aldh16a1; aldehyde dehydrogenase family 9 member A1: aldh9a1a.1, 137611913; aldehyde dehydrogenase family 7 member A1: aldh7a1.
Links Glycerol and Triacylglycerol. Glycerol + Fatty acid <=> Triacylglycerol (R01350, EC 3.1.1.34). Catalysed by lipoprotein lipase: lpla (137598373), lpl2a (137598374).
Links Triacylglycerol and 1,2-Diacyl-sn-glycerol. Triacylglycerol + H2O <=> 1,2-Diacyl-sn-glycerol + Fatty acid (R02250, EC 3.1.1.3). Catalysed by bile salt-stimulated lipase: 137592757, 137608472, 137608830; patatin-like phospholipase domain-containing protein 3: pnpla3 (137589285); pancreatic lipase-related protein 1: 137603943; patatin-like phospholipase domain-containing protein 2: pnpla1 (137588855), 137594297, 137594373, pnpla2 (137594432); hepatic triacylglycerol lipase: lipca (137600467); endothelial lipase: lipg (137592829).
1,2-Diacyl-sn-glycerol <=> Phosphatidate. Phosphatidate + H2O <=> 1,2-Diacyl-sn-glycerol + Orthophosphate (R02239, EC 3.1.3.4). Catalysed by phospholipid phosphatase: 137592335, plpp3 (137598938), plpp2b (137599349), 137608308, ppap2d (137609637), 137610594, 137612642; phosphatidate phosphatase LPIN: lpin1a (137593568), zgc:123305 (137595691), lpin2 (137612355), lpin1b (137613004), 137614125; diacylglycerol diphosphate phosphatase / phosphatidate phosphatase: plpp5 (137592406), plpp4 (137603680).
Phosphatidylserine <=> Phosphatidylethanolamine. Phosphatidylserine <=> Phosphatidylethanolamine + CO2 (R02055, EC 4.1.1.65). Catalysed by phosphatidylserine decarboxylase: pisd (137608318).
Phosphatidylethanolamine <=> Phosphatidate. Phosphatidylethanolamine + H2O <=> Ethanolamine + Phosphatidate (R02051, EC 3.1.4.4). Catalysed by phospholipase D1/2: pld2 (137606278), pld1a (137610964); phospholipase D3/4: pld3 (137596586), pld7 (137602330), 137610505.
Phosphatidate <=> CDP-diacylglycerol. CTP + Phosphatidate <=> Diphosphate + CDP-diacylglycerol (R01799, EC 2.7.7.41). Catalysed by phosphatidate cytidylyltransferase: cds2 (137592870), cds1 (137593051).
Phosphatidylcholine <=> Phosphatidate. Phosphatidylcholine + H2O <=> Phosphatidate + Choline (R01310, EC 3.1.4.4). Catalysed by phospholipase D1/2: pld2, pld1a; phospholipase D3/4: pld3, pld7, 137610505.
Phosphatidate <=> 1-Acyl-sn-glycerol 3-phosphate. Phosphatidate + CoA <=> 1-Acyl-sn-glycerol 3-phosphate + Acyl-CoA (R02241, EC 2.3.1.51). Catalysed by lysophosphatidate acyltransferase: agpat2 (137608908); lysocardiolipin and lysophospholipid acyltransferase: lclat1 (137610924); lysophospholipid acyltransferase 1/2: mboat1 (137601721), mboat2a (137610500), mboat2b (137613081); lysophosphatidic acid acyltransferase / lysophosphatidylinositol acyltransferase: agpat4 (137603537), agpat3 (137605291); lysophosphatidiate acyltransferase: agpat5 (137603518).
1,2-Diacyl-sn-glycerol <=> Phosphatidate. ATP + 1,2-Diacyl-sn-glycerol <=> ADP + Phosphatidate (R02240, EC 2.7.1.107). Catalysed by diacylglycerol kinase (ATP): dgki (137589171), si:dkey-172j4.3 (137590333), 137591162, dgkzb (137593644), dgkab (137595183), 137596256, dgke (137600183), dgkb (137601626), 137602652, dgkaa (137604618), dgkh (137604686), dgkg (137604724).
Links Triacylglycerol and 1,2-Diacyl-sn-glycerol. Triacylglycerol + CoA <=> 1,2-Diacyl-sn-glycerol + Acyl-CoA (R02251, EC 2.3.1.20). Catalysed by diacylglycerol O-acyltransferase 1: 137601301, dgat1a (137607793); diacylglycerol O-acyltransferase 2: dgat2 (137606122), mogat3b (137606435).
Phosphatidylcholine <=> (9Z,12Z,15Z)-Octadecatrienoic acid. Phosphatidylcholine + H2O <=> 1-Acyl-sn-glycero-3-phosphocholine + (9Z,12Z,15Z)-Octadecatrienoic acid (R07859, EC 3.1.1.4). Catalysed by secretory phospholipase A2: pla2g1b (137592848), proca1 (137597042), 137600079, pla2g12a (137600481), pla2g12b (137604244), pla2g3 (137608518), 137608613, pla2g10 (137609704); phospholipase B1, membrane-associated: 137610988, si:dkey-177p2.18 (137611103), 137613763; cytosolic phospholipase A2: pla2g4ab (137598523), pla2g4f.1 (137603783), 137609756; calcium-independent phospholipase A2: pla2g6 (137600700); HRAS-like suppressor 3: plaat1l (137591281), 137602489, 137608906.
Phosphatidylcholine <=> (9Z,12Z,15Z)-Octadecatrienoic acid. Phosphatidylcholine + H2O <=> 2-Acyl-sn-glycero-3-phosphocholine + (9Z,12Z,15Z)-Octadecatrienoic acid (R07860, EC 3.1.1.32). Catalysed by HRAS-like suppressor 3: plaat1l, 137602489, 137608906.
Phosphatidylethanolamine <=> 1,2-Diacyl-sn-glycerol. Phosphatidylethanolamine + H2O <=> 1,2-Diacyl-sn-glycerol + Ethanolamine phosphate (R02052, EC 3.1.4.62). Catalysed by sphingomyelin synthase / ceramide phosphoethanolamine synthase / phosphatidylethanolamine phospholipase C: 137590240, sgms2a (137600413), sgms1a (137603474); ceramide phosphoethanolamine synthase / phosphatidylethanolamine phospholipase C: samd8a (137588150), 137603868.
Phosphatidylethanolamine <=> Phosphatidyl-N-methylethanolamine. S-Adenosyl-L-methionine + Phosphatidylethanolamine <=> S-Adenosyl-L-homocysteine + Phosphatidyl-N-methylethanolamine (R02056, EC 2.1.1.17). Catalysed by phosphatidylethanolamine/phosphatidyl-N-methylethanolamine N-methyltransferase: pemt (137588488).
Phosphatidyl-N-methylethanolamine <=> Phosphatidyl-N-dimethylethanolamine. S-Adenosyl-L-methionine + Phosphatidyl-N-methylethanolamine <=> S-Adenosyl-L-homocysteine + Phosphatidyl-N-dimethylethanolamine (R03424, EC 2.1.1.71). Catalysed by phosphatidylethanolamine/phosphatidyl-N-methylethanolamine N-methyltransferase: pemt.
Phosphatidyl-N-dimethylethanolamine <=> Phosphatidylcholine. S-Adenosyl-L-methionine + Phosphatidyl-N-dimethylethanolamine <=> S-Adenosyl-L-homocysteine + Phosphatidylcholine (R01320, EC 2.1.1.71). Catalysed by phosphatidylethanolamine/phosphatidyl-N-methylethanolamine N-methyltransferase: pemt.
Phosphatidylethanolamine <=> 1,2-Diacyl-sn-glycerol. CDP-ethanolamine + 1,2-Diacyl-sn-glycerol <=> CMP + Phosphatidylethanolamine (R02057, EC 2.7.8.1). Catalysed by ethanolaminephosphotransferase: selenoi (137613232); choline/ethanolamine phosphotransferase: cept1b (137595337).
Phosphatidylserine <=> Phosphatidylethanolamine. Phosphatidylethanolamine + L-Serine <=> Phosphatidylserine + Ethanolamine (R07376, EC 2.7.8.29). Catalysed by phosphatidylserine synthase 2: ptdss2 (137594460).
ADP <=> ATP. ATP + NDP <=> ADP + Nucleoside triphosphate (R00331, EC 2.7.4.6). Catalysed by nucleoside-diphosphate kinase: 137588794, nme7 (137599508), nme3 (137609133), 137609842, nme4 (137610179), nme6 (137613390); adenylate/nucleoside-diphosphate kinase: ak9 (137613878).
L-Ornithine <=> L-Glutamate 5-semialdehyde. L-Ornithine + 2-Oxoglutarate <=> L-Glutamate 5-semialdehyde + L-Glutamate (R00667, EC 2.6.1.13). Catalysed by ornithine--oxo-acid transaminase: oat (137588356).
L-Glutamate 5-semialdehyde <=> L-Glutamyl 5-phosphate. L-Glutamate 5-semialdehyde + Orthophosphate + NADP+ <=> L-Glutamyl 5-phosphate + NADPH + H+ (R03313, EC 1.2.1.41). Catalysed by delta-1-pyrroline-5-carboxylate synthetase: aldh18a1, 137603515.
L-Ornithine <=> Putrescine. L-Ornithine <=> Putrescine + CO2 (R00670, EC 4.1.1.17). Catalysed by ornithine decarboxylase: 137603166, 137609136, 137609370, 137609371, 137609372, 137609373, 137609391, 137609395, 137609398, 137609621, 137609796, odc1 (137610602).
N-Methylputrescine <=> 1-Methylpyrrolinium. N-Methylputrescine + Oxygen + H+ <=> 1-Methylpyrrolinium + Hydrogen peroxide + Ammonia (R04027, EC 1.4.3.21). Catalysed by primary-amine oxidase: 137609421, aoc2.
S-Adenosylmethioninamine + Putrescine <=> Spermidine. S-Adenosylmethioninamine + Putrescine <=> 5'-Methylthioadenosine + Spermidine (R01920, EC 2.5.1.16). Catalysed by spermidine synthase: srm (137608007).
sn-Glycerol 3-phosphate <=> Glycerone phosphate. sn-Glycerol 3-phosphate + NAD+ <=> Glycerone phosphate + NADH + H+ (R00842, EC 1.1.1.8). Catalysed by glycerol-3-phosphate dehydrogenase (NAD+): 137591629, gpd1b (137595348), 137609650.
sn-Glycerol 3-phosphate <=> Glycerone phosphate. sn-Glycerol 3-phosphate + FAD <=> Glycerone phosphate + FADH2 (R00848, EC 1.1.5.3). Catalysed by glycerol-3-phosphate dehydrogenase: gpd2 (137591379).
sn-Glycerol 3-phosphate <=> 1-Acyl-sn-glycerol 3-phosphate. sn-Glycerol 3-phosphate + Acyl-CoA <=> 1-Acyl-sn-glycerol 3-phosphate + CoA (R00851, EC 2.3.1.15). Catalysed by glycerol-3-phosphate O-acyltransferase 1/2: gpam (137588153), gpat2 (137592545); glycerol-3-phosphate O-acyltransferase 3/4: gpat4 (137592380), agpat9l (137593015), gpat3 (137608252).
D-Ribulose 5-phosphate <=> D-Xylulose 5-phosphate (R01529, EC 5.1.3.1). Catalysed by ribulose-phosphate 3-epimerase: rpe (137605129).
4-Hydroxy-3-polyprenylbenzoate <=> 3,4-Dihydroxy-5-polyprenylbenzoate. 4-Hydroxy-3-polyprenylbenzoate + 2 Reduced [2Fe-2S] ferredoxin + Oxygen + 2 H+ <=> 3,4-Dihydroxy-5-polyprenylbenzoate + 2 Oxidized [2Fe-2S] ferredoxin + H2O (R08770, EC 1.14.15.45). Catalysed by 4-hydroxy-3-polyprenylbenzoate 5-hydroxylase / 2-methoxy-6-polyprenylphenol 4-hydroxylase: coq6 (137611434).
3,4-Dihydroxy-5-polyprenylbenzoate <=> 3-Methoxy-4-hydroxy-5-polyprenylbenzoate. 3,4-Dihydroxy-5-polyprenylbenzoate + S-Adenosyl-L-methionine <=> 3-Methoxy-4-hydroxy-5-polyprenylbenzoate + S-Adenosyl-L-homocysteine (R08771, EC 2.1.1.114). Catalysed by polyprenyldihydroxybenzoate methyltransferase / 3-demethylubiquinol 3-O-methyltransferase: coq3 (137609939).
3-Methoxy-4-hydroxy-5-polyprenylbenzoate <=> 2-Polyprenyl-6-methoxyphenol. 3-Methoxy-4-hydroxy-5-polyprenylbenzoate <=> 2-Polyprenyl-6-methoxyphenol + CO2 (R08772, EC 4.1.1.130). Catalysed by 4-hydroxy-3-methoxy-5-polyprenylbenzoate decarboxylase: coq4 (137608894).
2-Polyprenyl-6-methoxyphenol <=> 2-Polyprenyl-6-methoxy-1,4-benzoquinone. 2-Polyprenyl-6-methoxyphenol + Oxygen <=> 2-Polyprenyl-6-methoxy-1,4-benzoquinone + H2O (R08773, EC 1.14.13.-). Catalysed by 4-hydroxy-3-polyprenylbenzoate 5-hydroxylase / 2-methoxy-6-polyprenylphenol 4-hydroxylase: coq6.
2-Polyprenyl-6-methoxy-1,4-benzoquinone <=> 2-Polyprenyl-3-methyl-6-methoxy-1,4-benzoquinone. 2-Polyprenyl-6-methoxy-1,4-benzoquinone + S-Adenosyl-L-methionine <=> 2-Polyprenyl-3-methyl-6-methoxy-1,4-benzoquinone + S-Adenosyl-L-homocysteine (R08774). Catalysed by 2-methoxy-6-polyprenyl-1,4-benzoquinol methylase: coq5.
2-Polyprenyl-3-methyl-5-hydroxy-6-methoxy-1,4-benzoquinone <=> Ubiquinone. 2-Polyprenyl-3-methyl-5-hydroxy-6-methoxy-1,4-benzoquinone + S-Adenosyl-L-methionine <=> Ubiquinone + S-Adenosyl-L-homocysteine (R08781, EC 2.1.1.64). Catalysed by polyprenyldihydroxybenzoate methyltransferase / 3-demethylubiquinol 3-O-methyltransferase: coq3.
2-Polyprenyl-3-methyl-6-methoxy-1,4-benzoquinone <=> 2-Polyprenyl-3-methyl-5-hydroxy-6-methoxy-1,4-benzoquinone. 2-Polyprenyl-3-methyl-6-methoxy-1,4-benzoquinone + NADH + Oxygen <=> 2-Polyprenyl-3-methyl-5-hydroxy-6-methoxy-1,4-benzoquinone + NAD+ + H2O (R13408, EC 1.14.13.253). Catalysed by 3-demethoxyubiquinone 3-hydroxylase (NADH): coq7 (137600452).
D-Fructose 6-phosphate <=> D-Fructose 1,6-bisphosphate. ATP + D-Fructose 6-phosphate <=> ADP + D-Fructose 1,6-bisphosphate (R00756, EC 2.7.1.11). Catalysed by 6-phosphofructokinase 1: pfkmb (137595034), pfkla (137604785), 137611996, pfkma (137612069), pfkpa (137614050).
D-Fructose 1,6-bisphosphate <=> Glycerone phosphate + D-Glyceraldehyde 3-phosphate (R01068, EC 4.1.2.13). Catalysed by fructose-bisphosphate aldolase, class I: aldoab (137588622), aldoca (137596647), aldob (137602315), aldocb (137605887).
D-Glyceraldehyde 3-phosphate <=> Glycerone phosphate (R01015, EC 5.3.1.1). Catalysed by triosephosphate isomerase (TIM): tpi1b (137601302).
D-Glyceraldehyde 3-phosphate <=> 3-Phospho-D-glyceroyl phosphate. D-Glyceraldehyde 3-phosphate + Orthophosphate + NAD+ <=> 3-Phospho-D-glyceroyl phosphate + NADH + H+ (R01061, EC 1.2.1.12). Catalysed by glyceraldehyde 3-phosphate dehydrogenase (phosphorylating): gapdh (137600894), 137607014; glyceraldehyde-3-phosphate dehydrogenase (phosphorylating), spermatogenic: gapdhs (137600921).
D-Glyceraldehyde 3-phosphate + D-Fructose 6-phosphate <=> D-Erythrose 4-phosphate + D-Xylulose 5-phosphate. D-Fructose 6-phosphate + D-Glyceraldehyde 3-phosphate <=> D-Erythrose 4-phosphate + D-Xylulose 5-phosphate (R01067, EC 2.2.1.1). Catalysed by transketolase: tktb (137587763), tkta (137596038), 137603535.
D-Glyceraldehyde 3-phosphate + Sedoheptulose 7-phosphate <=> D-Xylulose 5-phosphate + D-Ribose 5-phosphate. Sedoheptulose 7-phosphate + D-Glyceraldehyde 3-phosphate <=> D-Ribose 5-phosphate + D-Xylulose 5-phosphate (R01641, EC 2.2.1.1). Catalysed by transketolase: tktb, tkta, 137603535.
D-Ribose 5-phosphate <=> 5-Phospho-alpha-D-ribose 1-diphosphate. ATP + D-Ribose 5-phosphate <=> AMP + 5-Phospho-alpha-D-ribose 1-diphosphate (R01049, EC 2.7.6.1). Catalysed by ribose-phosphate pyrophosphokinase: 137591584, prps1b (137602869).
D-Ribose 5-phosphate <=> D-Ribulose 5-phosphate (R01056, EC 5.3.1.6). Catalysed by ribose 5-phosphate isomerase A: rpia (137610763).
D-Glyceraldehyde 3-phosphate + Sedoheptulose 7-phosphate <=> D-Erythrose 4-phosphate + D-Fructose 6-phosphate. Sedoheptulose 7-phosphate + D-Glyceraldehyde 3-phosphate <=> D-Erythrose 4-phosphate + D-Fructose 6-phosphate (R08575, EC 2.2.1.2). Catalysed by transaldolase: taldo1 (137593642).
D-Fructose 6-phosphate <=> D-Fructose 1,6-bisphosphate. D-Fructose 1,6-bisphosphate + H2O <=> D-Fructose 6-phosphate + Orthophosphate (R00762, EC 3.1.3.11). Catalysed by fructose-1,6-bisphosphatase I: fbp2 (137592097), fbp1a (137593002), fbp1b (137608301).
L-2-Aminoadipate <=> 2-Oxoadipate. L-2-Aminoadipate + 2-Oxoglutarate <=> 2-Oxoadipate + L-Glutamate (R01939, EC 2.6.1.39). Catalysed by kynurenine/2-aminoadipate aminotransferase: aadat (137590527).
2-Oxoadipate <=> Glutaryl-CoA. 2-Oxoadipate + CoA + NAD+ <=> Glutaryl-CoA + CO2 + NADH + H+ (R01933, EC 1.2.1.-). Catalysed by dihydrolipoyl dehydrogenase: dldh; 2-oxoglutarate dehydrogenase E2 component (dihydrolipoamide succinyltransferase): dlst, 137613732; 2-oxoadipate dehydrogenase E1 component: dhtkd1 (137593774).
